One subsystem of SRR9220057.asm1 (Gibbons-Lab/2021_microbiome_course_data), a genome-scale metabolic model of an organism or community that the file does not name: 18 reactions and 36 genes.
The model file names no subsystems; reactions are grouped by the subsystem or pathway that their identifiers have in BiGG, VMH, KEGG or MetaCyc, so a group may be only a fragment of its pathway.

1. Aminopropanol dehydrogenase reversible, EC 1.1.1.75, 2.3.1.37
   Aminoacetone + H+ + NADH <=> 1-Aminopropan-2-ol + NAD+  (cytosol)
   Genes: k141_60_51
   Rhea 16517, 16518; KEGG R03759; MetaNetX MNXR95894

2. Aspartate kinase, EC 2.7.2.4
   L-Aspartate + ATP <=> 4-Phospho-L-aspartate + ADP  (cytosol)
   Genes: k141_1591_8 or k141_2674_1 or k141_60_44
   Rhea 23776, 23777; KEGG R00480; MetaNetX MNXR96085

3. Aspartate-semialdehyde dehydrogenase, EC 1.2.1.11
   L-Aspartate 4-semialdehyde + NADP+ + Phosphate <=> 4-Phospho-L-aspartate + H+ + NADPH  (cytosol)
   Genes: k141_1155_134 or k141_1856_92 or k141_2349_1
   Rhea 24284, 24285; KEGG R02291; MetaNetX MNXR96039

4. L-allo-threonine dehydrogenase, EC 1.1.1.381
   L-Allo-threonine + NADP+ <=> L-2-Amino-3-oxobutanoate + H+ + NADPH  (cytosol)
   Genes: k141_1386_36
   Rhea 30055, 30056; KEGG R10851; MetaNetX MNXR96121

5. Homoserine dehydrogenase (NADPH), EC 1.1.1.3
   L-Homoserine + NADP+ <=> L-Aspartate 4-semialdehyde + H+ + NADPH  (cytosol)
   Genes: k141_1591_8 or k141_60_44
   Rhea 15761, 15762; KEGG R01775; MetaNetX MNXR100734

6. Dihydrodipicolinate synthase
   L-Aspartate 4-semialdehyde + Pyruvate => 2,3-Dihydrodipicolinate + 2 H2O + H+  (cytosol)
   Genes: k141_1614_21 or k141_2543_1
   Rhea 14845, 14846; MetaNetX MNXR125801

7. Dihydrodipicolinate reductase (NADPH), EC 1.3.1.26
   2,3-Dihydrodipicolinate + H+ + NADPH => NADP+ + 2,3,4,5-Tetrahydrodipicolinate  (cytosol)
   Genes: k141_102_80
   MetaNetX MNXR134418

8. Tetrahydrodipicolinate succinylase, EC 2.3.1.117
   H2O + Succinyl-CoA + 2,3,4,5-Tetrahydrodipicolinate => CoA + N-Succinyl-2-L-amino-6-oxoheptanedioate  (cytosol)
   Genes: k141_142_31 or k141_2693_3
   Rhea 17325, 17326; KEGG R04365; MetaNetX MNXR104806

9. Succinyldiaminopimelate transaminase, EC 2.6.1.17
   2-Oxoglutarate + N-Succinyl-LL-2,6-diaminoheptanedioate <=> L-Glutamate + N-Succinyl-2-L-amino-6-oxoheptanedioate  (cytosol)
   Genes: k141_123_2 or k141_1656_4 or k141_1856_22 or k141_2306_27 or k141_2666_28 or k141_2897_54 or k141_376_56 or k141_710_6
   Rhea 11960, 11961; KEGG R04475; MetaNetX MNXR104301

10. Homoserine kinase, EC 2.7.1.39
   ATP + L-Homoserine => ADP + H+ + O-Phospho-L-homoserine  (cytosol)
   Genes: k141_1591_7
   Rhea 13985, 13986; KEGG R01771; MetaNetX MNXR100737

11. Threonine synthase, EC 4.2.3.1
   H2O + O-Phospho-L-homoserine => Phosphate + L-Threonine  (cytosol)
   Genes: k141_1591_6
   Rhea 10840, 10841; KEGG R01466; MetaNetX MNXR104846

12. Threonine aldolase, EC 4.1.2.48, 4.1.2.5
   L-Threonine => Acetaldehyde + Glycine  (cytosol)
   Genes: k141_156_1 or k141_2522_6 or k141_2900_32
   Rhea 19625, 19626; KEGG R00751; MetaNetX MNXR104833

13. Phospho-L-threonine phosphatase (periplasmic), EC 3.1.3
   H2O + L-Threonine O-3-phosphate => Phosphate + L-Threonine  (periplasm)
   Genes: k141_633_2 or k141_796_17 or k141_987_36
   Rhea 30579, 30580; MetaNetX MNXR103332

14. Succinyl-diaminopimelate desuccinylase, EC 3.5.1.18
   H2O + N-Succinyl-LL-2,6-diaminoheptanedioate => LL-2,6-Diaminoheptanedioate + Succinate  (cytosol)
   Genes: k141_1614_13
   Rhea 22608, 22609; KEGG R02734; MetaNetX MNXR104300

15. Diaminopimelate epimerase, EC 5.1.1.7
   LL-2,6-Diaminoheptanedioate <=> Meso-2,6-Diaminoheptanedioate  (cytosol)
   Genes: k141_589_43
   Rhea 15393, 15394; KEGG R02735; MetaNetX MNXR97143

16. Diaminopimelate decarboxylase, EC 4.1.1.20
   Meso-2,6-Diaminoheptanedioate + H+ => CO2 + L-Lysine  (cytosol)
   Genes: k141_2834_36
   Rhea 15101, 15102; KEGG R00451; MetaNetX MNXR97141

17. Lysine decarboxylase, EC 4.1.1.18
   H+ + L-Lysine => 1,5-Diaminopentane + CO2  (cytosol)
   Genes: k141_1766_56 or k141_1766_70 or k141_1770_1 or k141_917_1
   Rhea 22352, 22353; KEGG R00462; MetaNetX MNXR101256

18. L-allo-Threonine Aldolase
   L-Allo-threonine => Acetaldehyde + Glycine  (cytosol)
   Genes: k141_156_1 or k141_2522_6 or k141_2900_32

Subsystem: Threonine and Lysine Metabolism